One subsystem of Path2Models BMID000000140308, a genome-scale metabolic model of Leptospira borgpetersenii serovar Hardjo-bovis (strain JB197): 9 reactions and 5 genes.
The model assigns no subsystems; reactions are grouped by the KEGG pathway of their KEGG reaction, so a group may be only a fragment of its pathway. Arrows are two-way because the pipeline did not curate directions.

reaction | equation | compartment | EC | gene rule | PMID
4-hydroxy-3-polyprenylbenzoate carboxy-lyase | H(+) + 4-Hydroxy-3-polyprenylbenzoate <=> CO(2) + 2-Polyprenylphenol | intracellular | 4.1.1.- | LBJ_1291 | -
3-octaprenyl-4-hydroxybenzoate carboxy-lyase | H(+) + 4-hydroxy-3-octaprenylbenzoate <=> CO(2) + 2-octaprenylphenol | intracellular | 4.1.1.- | LBJ_1291 | -
R06859 | H(+) + Phylloquinone + S-adenosyl-L-homocysteine <=> S-adenosyl-L-methionine + demethylphylloquinone | intracellular | 2.1.1.163 | LBJ_4143 | -
S-adenosyl-L-methione:demethylmenaquinone methyltransferase | H(+) + S-adenosyl-L-homocysteine + Menaquinone <=> S-adenosyl-L-methionine + 2-Demethylmenaquinone | intracellular | 2.1.1.163 | LBJ_4143 | -
R08774 | S-adenosyl-L-homocysteine + 2-Polyprenyl-3-methyl-6-methoxy-1,4-benzoquinone <=> S-adenosyl-L-methionine + 2-Polyprenyl-6-methoxy-1,4-benzoquinone | intracellular | 2.1.1.201 | LBJ_4143 | -
methyltransferase | H(+) + S-adenosyl-L-homocysteine + 2-Octaprenyl-3-methyl-6-methoxy-1,4-benzoquinone <=> S-adenosyl-L-methionine + 6-methoxy-2-octaprenyl-1,4-benzoquinone | intracellular | 2.1.1.163, 2.1.1.201 | LBJ_4143 | -
L-tyrosine:2-oxoglutarate aminotransferase | 2-oxoglutarate + L-tyrosine zwitterion <=> 3-(4-hydroxyphenyl)pyruvate + L-glutamate | intracellular | 2.6.1.1, 2.6.1.5, 2.6.1.57, 2.6.1.9 | LBJ_1882 or LBJ_2219 | -
Polyisopentenylpyrolinate:4-hydroxybenzoate nonaprenyltransferase | H(+) + diphosphate(3-) + 4-Hydroxy-3-polyprenylbenzoate <=> 4-hydroxybenzoate + all-trans-Polyprenyl diphosphate | intracellular | 2.5.1.-, 2.5.1.39 | LBJ_1292 | -
all-trans-octaprenyl-diphosphate:4-hydroxybenzoate 3-octaprenyltransferase | 4-hydroxybenzoate + all-trans-Octaprenyl diphosphate <=> diphosphate(3-) + 4-hydroxy-3-octaprenylbenzoate | intracellular | 2.5.1.-, 2.5.1.39 | LBJ_1292 | -

Subsystem: Ubiquinone and other terpenoid-quinone biosynthesis